BiGGr 562_28395: Glyoxylate Metabolism
Organism: Escherichia coli (genome 562.28395)
5 reactions and 4 genes.
The model file names no subsystems; reactions are grouped by the subsystem or pathway that their identifiers have in BiGG, VMH, KEGG or MetaCyc, so a group may be only a fragment of its pathway.

1. glycerate kinase (GLYCK), EC 2.7.1.31
   ATP(4-) + D-glycerate => 3-phosphonato-D-glycerate(3-) + ADP(3-) + hydron  (cytosol)
   Genes: FMGBINNB_00510

2. glyoxalate carboligase (GLXCL), EC 4.1.1.47
   2 glyoxylate + hydron => 2-hydroxy-3-oxopropanoate + CO2  (cytosol)
   Genes: FMGBINNB_00504

3. Glycolate dehydrogenase (NAD) (GLYCLTDx), EC 1.1.1.26, 1.1.1.29, 1.1.1.79
   glyoxylate + hydron + NADH(2-) => glycolate + NAD(1-)  (cytosol)
   Genes: FMGBINNB_03549 or FMGBINNB_01031

4. Glycolate dehydrogenase (NADP) (GLYCLTDy), EC 1.1.1.79
   glyoxylate + hydron + NADPH(4-) => glycolate + NADP(3-)  (cytosol)
   Genes: FMGBINNB_01031 or FMGBINNB_03549

5. Dehydroglycine Hydratase (DHGLYH)
   dehydroglycinate + H2O + hydron => glyoxylate + ammonium  (cytosol)
   Genes: none (spontaneous)

Genes: FMGBINNB_00504, FMGBINNB_03549, FMGBINNB_01031, FMGBINNB_00510